Selenocompound metabolism - Candidatus Carsonella ruddii CS
KEGG pathway crc00450
Organism: Candidatus Carsonella ruddii CS (Prokaryotes > Bacteria > other Gammaproteobacteria > Carsonella)
Genes are placed on KEGG's reference pathway by orthology. The organism may not use every step.
Class: Metabolism > Metabolism of other amino acids

[Reactions]
L-Selenocysteine => L-Alanine + Hydrogen selenide. L-Selenocysteine + Reduced acceptor <=> Hydrogen selenide + L-Alanine + Acceptor (R03599, EC 4.4.1.16). Catalysed by cysteine desulfurase / selenocysteine lyase: sufS (A33Y_038).
Selenohomocysteine => L-Selenomethionine. Selenohomocysteine + 5-Methyltetrahydropteroyltri-L-glutamate <=> L-Selenomethionine + Tetrahydropteroyltri-L-glutamate (R09365, EC 2.1.1.14). Catalysed by 5-methyltetrahydropteroyltriglutamate--homocysteine methyltransferase: metE (A33Y_024).
L-Selenomethionine => Selenomethionyl-tRNA(Met). ATP + L-Selenomethionine + tRNA(Met) <=> AMP + Diphosphate + Selenomethionyl-tRNA(Met) (R04773, EC 6.1.1.10). Catalysed by methionyl-tRNA synthetase: metG (A33Y_0132).
